Purine metabolism in Scheffersomyces stipitis
Subsystem of Pichia stipitis (Fxe/biomodels), a genome-scale metabolic model of Scheffersomyces stipitis. It holds 70 reactions.

1. 2'-Deoxyadenosine 5'-diphosphate:oxidized-thioredoxin (r148)
   ADP + Thioredoxin -> H2O + dADP + Thioredoxin disulfide  (cytosol)

2. ATP:dAMP phosphotransferase (r610)
   ATP + dAMP <-> ADP + dADP  (cytosol)

3. ATP:dADP phosphotransferase (r615)
   ATP + dADP <-> ADP + dATP  (cytosol)

4. Deoxyadenosine 5'-triphosphate:DNA deoxynucleotidyltransferase (r656)
   dATP <-> Diphosphate + DNA  (cytosol)

5. Deoxyguanosine 5'-triphosphate:DNA deoxynucleotidyltransferase (r657)
   dGTP <-> Diphosphate + DNA  (cytosol)

6. 2'-Deoxyguanosine 5'-diphosphate:oxidized-thioredoxin (r149)
   GDP + Thioredoxin -> H2O + Thioredoxin disulfide + dGDP  (cytosol)

7. ATP:dGDP phosphotransferase (r616)
   ATP + dGDP <-> ADP + dGTP  (cytosol)

8. 2'-Deoxyguanosine 5'-triphosphate diphosphohydrolase (r830)
   H2O + dGTP -> Diphosphate + dGMP  (cytosol)

9. ATP:dGMP phosphotransferase (r624)
   ATP + dGMP <-> ADP + dGDP  (cytosol)

10. 2'-Deoxyguanosine 5'-monophosphate phosphohydrolase (r732)
   H2O + dGMP <-> Orthophosphate + Deoxyguanosine  (cytosol)

11. Deoxyguanosine:orthophosphate ribosyltransferase (r470)
   Orthophosphate + Deoxyguanosine <-> Guanine + 2-Deoxy-D-ribose 1-phosphate  (cytosol)

12. guanosine:orthophosphate ribosyltransferase (r471)
   Orthophosphate + Guanosine <-> alpha-D-Ribose 1-phosphate + Guanine  (cytosol)

13. inosine:phosphate alpha-D-ribosyltransferase (r469)
   Orthophosphate + Inosine <-> alpha-D-Ribose 1-phosphate + Hypoxanthine  (cytosol)

14. Adenosine:phosphate alpha-D-ribosyltransferase (r474)
   Orthophosphate + Adenosine <-> alpha-D-Ribose 1-phosphate + Adenine  (cytosol)

15. Deoxyadenosine:orthophosphate ribosyltransferase (r473)
   Orthophosphate + Deoxyadenosine <-> Adenine + 2-Deoxy-D-ribose 1-phosphate  (cytosol)

16. AMP:diphosphate phospho-D-ribosyltransferase (r483)
   5-Phospho-alpha-D-ribose 1-diphosphate + Adenine <-> Diphosphate + AMP  (cytosol)

17. Deoxyinosine:orthophosphate ribosyltransferase (r472)
   Orthophosphate + Deoxyinosine <-> Hypoxanthine + 2-Deoxy-D-ribose 1-phosphate  (cytosol)

18. hypoxanthine:NAD+ oxidoreductase (r143)
   H2O + NAD+ + Hypoxanthine -> NADH + H+ + Xanthine  (cytosol)

19. xanthine:NAD+ oxidoreductase (r144)
   H2O + NAD+ + Xanthine -> NADH + H+ + Urate  (cytosol)

20. Urate:oxygen oxidoreductase (r283)
   H2O + Oxygen + Urate -> H2O2 + 5-Hydroxyisourate  (cytosol)

21. 5-hydroxyisourate amidohydrolase (r800)
   H2O + 5-Hydroxyisourate -> 5-Hydroxy-2-oxo-4-ureido-2,5-dihydro-1H-imidazole-5-carboxylate  (cytosol)

22. Spontaneous (r1221)
   H+ + 5-Hydroxy-2-oxo-4-ureido-2,5-dihydro-1H-imidazole-5-carboxylate <-> CO2 + (R)(-)-Allantoin  (cytosol)

23. S)(+)-Allantoin racemase (r974)
   (S)(+)-Allantoin <-> (R)(-)-Allantoin  (cytosol)

24. Hypoxanthine:oxygen oxidoreductase (r145)
   H2O + Oxygen + Hypoxanthine -> H2O2 + Xanthine  (cytosol)

25. IMP:diphosphate phospho-D-ribosyltransferase (r485)
   5-Phospho-alpha-D-ribose 1-diphosphate + Hypoxanthine -> Diphosphate + IMP  (cytosol)

26. IMP:NAD+ oxidoreductase (r39)
   H2O + NAD+ + IMP -> NADH + H+ + Xanthosine 5'-phosphate  (cytosol)

27. Xanthosine-5'-phosphate:L-glutamine amido-ligase (AMP-forming) (r1066)
   ATP + H2O + L-Glutamine + Xanthosine 5'-phosphate -> Diphosphate + AMP + L-Glutamate + GMP  (cytosol)

28. GMP:diphosphate 5-phospho-alpha-D-ribosyltransferase (r484)
   5-Phospho-alpha-D-ribose 1-diphosphate + Guanine <-> Diphosphate + GMP  (cytosol)

29. ATP:GMP phosphotransferase (r623)
   ATP + GMP <-> ADP + GDP  (cytosol)

30. Guanosine 5'-monophosphate phosphohydrolase (r731)
   H2O + GMP -> Orthophosphate + Guanosine  (cytosol)

31. IMP 1,2-hydrolase (decyclizing) (r321)
   H2O + IMP <-> 1-(5'-Phosphoribosyl)-5-formamido-4-imidazolecarboxamide  (cytosol)

32. Inosine 5'-monophosphate phosphohydrolase (r730)
   H2O + IMP -> Orthophosphate + Inosine  (cytosol)

33. IMP:L-aspartate ligase (GDP-forming) (r1060)
   L-Aspartate + IMP + GTP -> Orthophosphate + GDP + N6-(1,2-Dicarboxyethyl)-AMP  (cytosol)

34. N6-(1,2-dicarboxyethyl)AMP AMP-lyase (fumarate-forming) (r960)
   N6-(1,2-Dicarboxyethyl)-AMP <-> AMP + Fumarate  (cytosol)

35. 1-(5'-Phosphoribosyl)-5-amino-4-(N-succinocarboxamide)-imidazole (r961)
   1-(5'-Phosphoribosyl)-5-amino-4-(N-succinocarboxamide)-imidazole <-> Fumarate + 1-(5'-Phosphoribosyl)-5-amino-4-imidazolecarboxamide  (cytosol)

36. 10-Formyltetrahydrofolate:5'-phosphoribosyl-5-amino-4- (r322)
   10-Formyltetrahydrofolate + 1-(5'-Phosphoribosyl)-5-amino-4-imidazolecarboxamide -> Tetrahydrofolate + 1-(5'-Phosphoribosyl)-5-formamido-4-imidazolecarboxamide  (cytosol)

37. Guanine aminohydrolase (r817)
   H2O + Guanine -> NH3 + Xanthine  (cytosol)

38. ATP:adenosine 5'-phosphotransferase (r564)
   ATP + Adenosine <-> ADP + AMP  (cytosol)

39. ATP:adenylylsulfate 3'-phosphotransferase (r568)
   ATP + Adenylyl sulfate -> ADP + 3'-Phosphoadenylyl sulfate  (cytosol)

40. 3'-phosphoadenylyl-sulfate sulfohydrolase; (r841)
   H2O + 3'-Phosphoadenylyl sulfate -> Sulfate + Adenosine 3',5'-bisphosphate  (cytosol)

41. ATP:AMP phosphotransferase (r611)
   ATP + AMP <-> 2 ADP  (mitochondria)

42. ATP:GDP phosphotransferase (r614)
   ATP + GDP <-> ADP + GTP  (cytosol)

43. ADP:ATP adenylyltransferase (r645)
   ATP + ADP -> Orthophosphate + P1,P4-Bis(5'-adenosyl) tetraphosphate  (cytosol)

44. P1,P4-bis(5'-adenosyl)-tetraphosphate nucleotidebisphosphohydrolase (r834)
   H2O + P1,P4-Bis(5'-adenosyl) tetraphosphate -> 2 ADP  (cytosol)

45. ATP:polynucleotide adenylyltransferase; (r646)
   ATP <-> Diphosphate + RNA  (cytosol)

46. GTP:RNA guanylyltransferase (DNA-directed); (r647)
   GTP <-> Diphosphate + RNA  (cytosol)

47. GTP:RNA guanylyltransferase (DNA-directed); (r648)
   ATP <-> Diphosphate + RNA  (mitochondria)

48. GTP:RNA guanylyltransferase (DNA-directed); (r649)
   GTP <-> Diphosphate + RNA  (mitochondria)

49. Deoxyadenosine 5'-triphosphate:DNA deoxynucleotidyltransferase (r658)
   dATP <-> Diphosphate + DNA  (mitochondria)

50. Deoxyguanosine 5'-triphosphate:DNA deoxynucleotidyltransferase (r659)
   dGTP <-> Diphosphate + DNA  (mitochondria)

51. 2'-Deoxyadenosine 5'-monophosphate phosphohydrolase (r733)
   H2O + dAMP -> Orthophosphate + Deoxyadenosine  (cytosol)

52. Deoxyadenosine aminohydrolase (r818)
   Deoxyadenosine -> NH3 + Deoxyinosine  (cytosol)

53. (S)(+)-Allantoin amidohydrolase (r802)
   H2O + (S)(+)-Allantoin <-> Allantoate  (cytosol)

54. Allantoate amidinohydrolase (r807)
   H2O + Allantoate -> Urea + (-)-Ureidoglycolate  (cytosol)

55. (S)-ureidoglycolate amidohydrolase (decarboxylating) (r806)
   H2O + (-)-Ureidoglycolate <-> Glyoxylate + CO2 + 2 NH3  (cytosol)

56. AMP aminohydrolase (r820)
   H2O + AMP -> NH3 + IMP  (cytosol)

57. ADP-ribose ribophosphohydrolase (r828)
   H2O + ADP-ribose -> AMP + D-Ribose 5-phosphate  (cytosol)

58. GTP diphosphohydrolase (diphosphate-forming); (r829)
   H2O + GTP -> Diphosphate + GMP  (cytosol)

59. GTP phosphohydrolase (r836)
   H2O + GTP -> Orthophosphate + GDP  (cytosol)

60. GDP phosphohydrolase (r837)
   H2O + GDP -> Orthophosphate + GMP  (cytosol)

61. 1-(5-Phospho-D-ribosyl)-5-amino-4-imidazolecarboxylate carboxy-lyase (r854)
   1-(5-Phospho-D-ribosyl)-5-amino-4-imidazolecarboxylate <-> CO2 + Aminoimidazole ribotide  (cytosol)

62. ATP diphosphate-lyase (cyclizing; 3',5'-cyclic-AMP-forming) (r966)
   ATP <-> Diphosphate + 3',5'-Cyclic AMP  (cytosol)

63. adenosine 3',5'-phosphate 5'-nucleotidohydrolase (r749)
   H2O + 3',5'-Cyclic AMP -> AMP  (cytosol)

64. GTP diphosphate-lyase (cyclizing; 3',5'-cyclic-GMP-forming) (r967)
   GTP -> Diphosphate + 3',5'-Cyclic GMP  (cytosol)

65. Guanosine 3',5'-cyclic phosphate 5'-nucleotidohydrolase (r748)
   H2O + 3',5'-Cyclic GMP -> GMP  (cytosol)

66. 1-(5-Phosphoribosyl)-5-amino-4-carboxyimidazole:L-aspartate ligase (r1053)
   ATP + L-Aspartate + 1-(5-Phospho-D-ribosyl)-5-amino-4-imidazolecarboxylate <-> ADP + Orthophosphate + 1-(5'-Phosphoribosyl)-5-amino-4-(N-succinocarboxamide)-imidazole  (cytosol)

67. 5-Phospho-D-ribosylamine:glycine ligase (ADP-forming) (r1057)
   ATP + 5-Phosphoribosylamine + Glycine -> ADP + Orthophosphate + 5'-Phosphoribosylglycinamide  (cytosol)

68. 10-Formyltetrahydrofolate:5'-phosphoribosylglycinamide (r320)
   10-Formyltetrahydrofolate + 5'-Phosphoribosylglycinamide -> Tetrahydrofolate + 5'-Phosphoribosyl-N-formylglycinamide  (cytosol)

69. 5'-Phosphoribosylformylglycinamide:L-glutamine amido-ligase (r1067)
   ATP + H2O + L-Glutamine + 5'-Phosphoribosyl-N-formylglycinamide -> ADP + Orthophosphate + L-Glutamate + 2-(Formamido)-N1-(5'-phosphoribosyl)acetamidine  (cytosol)

70. 2-(Formamido)-N1-(5-phosphoribosyl)acetamidine cyclo-ligase (r1054)
   ATP + 2-(Formamido)-N1-(5'-phosphoribosyl)acetamidine -> ADP + Orthophosphate + Aminoimidazole ribotide  (cytosol)